# Benzoate degradation - Erythrobacter sp. BLCC-B19
KEGG pathway erq00362
Organism: Erythrobacter sp. BLCC-B19 (Prokaryotes > Bacteria > Alphaproteobacteria > Erythrobacter)
Projected from a reference pathway through KEGG orthologs, so not all of it need apply to this organism.
Only part of this genome's gene assignments is listed here.
Class: Metabolism > Xenobiotics biodegradation and metabolism

## Reactions
- 2-Hydroxycyclohexane-1-carbonyl-CoA => 2-Oxocyclohexane-1-carbonyl-CoA. 2-Hydroxycyclohexane-1-carbonyl-CoA + NAD+ <=> 2-Oxocyclohexane-1-carbonyl-CoA + NADH + H+ (R05582, EC 1.1.1.-). Catalysed by 2-hydroxycyclohexanecarboxyl-CoA dehydrogenase: PS060_00605.
- 3,4-Dihydroxybenzoate => 3-Carboxy-cis,cis-muconate. 3,4-Dihydroxybenzoate + Oxygen <=> 3-Carboxy-cis,cis-muconate (R01631, EC 1.13.11.3). Catalysed by protocatechuate 3,4-dioxygenase, beta subunit: PS060_16735.
- Crotonoyl-CoA => (S)-3-Hydroxybutanoyl-CoA. (S)-3-Hydroxybutanoyl-CoA <=> Crotonoyl-CoA + H2O (R03026, EC 4.2.1.17). Catalysed by enoyl-CoA hydratase: PS060_03450.
- (S)-3-Hydroxybutanoyl-CoA => Acetoacetyl-CoA. (S)-3-Hydroxybutanoyl-CoA + NADP+ <=> Acetoacetyl-CoA + NADPH + H+ (R01976, EC 1.1.1.157). Catalysed by 3-hydroxybutyryl-CoA dehydrogenase: PS060_05090.
- Acetoacetyl-CoA => Acetyl-CoA. 2 Acetyl-CoA <=> CoA + Acetoacetyl-CoA (R00238, EC 2.3.1.9). Catalysed by acetyl-CoA C-acetyltransferase: PS060_06700, PS060_07785, PS060_07790, PS060_09945, PS060_14520, PS060_15375, PS060_15530.
